One subsystem of AGORA2 Streptococcus mutans 14D, a genome-scale metabolic model of Streptococcus mutans 14D, version 2.01: 11 reactions and 16 genes.

reaction | equation | compartment | EC | gene rule | PMID
6-phospho-beta-galactosidase | H2O + Lactose 6-phosphate <=> 6-Phospho-D-galactose + D-glucose | cytosol | 3.2.1.85 | - | -
6-phospho-beta-galactosidase | H2O + Lactose 6-phosphate <=> 6-Phospho-D-galactose + beta D-glucose | cytosol | 3.2.1.85 | WP_002265219.1 or SMU92_RS01665 | -
galactose-6-phosphate isomerase | 6-Phospho-D-galactose <=> D-Tagatose 6-phosphate | cytosol | 5.3.1.26 | SMU92_RS00015 or SMU92_RS00020 | -
2-dehydro-3-deoxy-6-phosphogalactonate aldolase | 2-Dehydro-3-deoxy-D-galactonate 6-phosphate <=> Glyceraldehyde 3-phosphate + Pyruvate | cytosol | 4.1.2.21 | WP_002269945.1 or SMU92_RS05775 | -
Tagatose-bisphosphate aldolase | D-Tagatose 1,6-biphosphate <=> Dihydroxyacetone phosphate + Glyceraldehyde 3-phosphate | cytosol | 4.1.2.40 | - | -
Galactokinase | ATP + D-Galactose => ADP + D-galactopyranose 1-phosphate + H+ | cytosol | 2.7.1.6 | SMU92_RS01285 or WP_002262879.1 | -
Galactose-1-Phosphate Uridylyltransferase | D-galactopyranose 1-phosphate + H+ + UTP <=> Diphosphate + UDP-D-galactose(2-) | cytosol | 2.7.7.10, 2.7.7.64 | WP_002285923.1 or SMU92_RS01290 | -
UDPglucose 4-Epimerase | UDPglucose <=> UDP-D-galactose(2-) | cytosol | 5.1.3.2 | WP_002266122.1 or SMU92_RS01295 or SMU92_RS04420 | -
UDPglucose-Hexose-1-Phosphate Uridylyltransferase | D-galactopyranose 1-phosphate + UDPglucose <=> D-Glucose 1-phosphate + UDP-D-galactose(2-) | cytosol | 2.7.7.12 | - | -
UTP-Glucose-1-Phosphate Uridylyltransferase | D-Glucose 1-phosphate + H+ + UTP <=> Diphosphate + UDPglucose | cytosol | 2.7.7.9 | SMU92_RS02245 or galU | -
1,4-Lactone hydroxyacylhydrolase | 1,4-Lactone + H2O <=> 4-Hydroxyacid + H+ | cytosol | - | WP_002277949.1 | -

Subsystem: Galactose metabolism